AGORA2 Helicobacter pylori GAM244Ai: Tyrosine metabolism
Organism: Helicobacter pylori GAM244Ai
6 reactions and 7 genes.
Reactions are grouped by the subsystem they have in other AGORA2 strains.

1. 3, 4-Dihydroxyphenylethyleneglycol:NAD+ Oxidoreductase, EC 1.1.1.1
   3,4-Dihydroxymandelaldehyde + H+ + NADH <-> 3,4-Dihydroxyphenylethyleneglycol + NAD+  (cytoplasm)
   Genes: HMPREF1407_RS02015 or HMPREF1407_RS07620
   Rhea 31150; KEGG R04880; MetaNetX MNXR94833

2. Arogenate dehydrogenase (NAD+), EC 1.3.1.43
   L-Arogenate + NAD+ <-> CO2 + NADH + L-tyrosine  (cytoplasm)
   Genes: 1159035.3.746_24.peg
   MetaNetX MNXR7251

3. Tyrosine Transaminase, EC 2.6.1.1, 2.6.1.5, 2.6.1.57, 2.6.1.9
   2-Oxoglutarate + L-tyrosine <-> 3-(4-hydroxyphenyl)pyruvate + L-glutamate  (cytoplasm)
   Genes: 1159035.3.773_21.peg
   KEGG R00734; MetaNetX MNXR105000

4. 3-Maleylpyruvate cis-trans-isomerase
   Maleylpyruvate <-> 3-Fumarylpyruvate  (cytoplasm)
   Genes: WP_025454425.1

5. prephenate dehydrogenase, EC 1.3.1.12
   NAD+ + Prephenate -> 3-(4-hydroxyphenyl)pyruvate + CO2 + NADH  (cytoplasm)
   Genes: 1159035.3.746_24.peg
   MetaNetX MNXR4402

6. PrephenateNADP+ oxidoreductase(decarboxylating), EC 1.3.1.13
   NADP+ + Prephenate -> 3-(4-hydroxyphenyl)pyruvate + CO2 + NADPH  (cytoplasm)
   Genes: HMPREF1407_RS01780 or WP_001944260.1
   MetaNetX MNXR4403